Organism: Bos taurus
Category: Metabolite Pathway / Metabolic
Propagated by homology from SMP0033630

Summary
A triglyceride (TG, triacylglycerol, TAG, or triacylglyceride) is an ester derived from glycerol and three fatty acids. Triglycerides are the main constituents of body fat in humans and other animals, as well as vegetable fat. They are also present in the blood to enable the bidirectional transference of adipose fat and blood glucose from the liver, and are a major component of human skin oils (Wikipedia). De novo biosynthesis of triglycerides is also known as the phosphatidic acid pathway, and it is mainly associated with the liver and adipose tissue. All membrane-localized enzymes are coloured dark green in the image. First, dihydroxyacetone phosphate (or glycerone phosphate) from glycolysis is used by the cytosolic enzyme glycerol-3-phosphate dehydrogenase [NAD(+)] to synthesize sn-glycerol 3-phosphate. Second, the mitochondrial outer membrane enzyme glycerol-3-phosphate acyltransferase esterifies an acyl-group to the sn-1 position of sn-glycerol 3-phosphate to form 1-acyl-sn-glycerol 3-phosphate (lysophosphatidic acid or LPA). The next three steps are localized to the endoplasmic reticulum membrane. The enzyme 1-acyl-sn-glycerol-3-phosphate acyltransferase converts LPA into phosphatidic acid (1,2-diacyl-sn-glycerol 3-phosphate) by esterifying an acyl-group to the sn-2 position of the glycerol backbone. Next, magnesium-dependent phosphatidate phosphatase catalyzes the conversion of phosphatidic acid into diacylglycerol. Last, the enzyme diacylglycerol O-acyltransferase synthesizes triacylglycerol from diacylglycerol and a fatty acyl-CoA.

Reactions and transport
1. NADH + Dihydroxyacetone phosphate + Hydrogen Ion => NAD + Glycerol 3-phosphate; enzyme: Glycerol-3-phosphate dehydrogenase [NAD(+)], cytoplasmic (GPD1)
2. Eicosanoyl-CoA + Glycerol 3-phosphate => Coenzyme A + LPA(20:0/0:0); enzyme: Dihydroxyacetone phosphate acyltransferase (GNPAT)
3. Transport: LPA(20:0/0:0) [Mitochondrial Outer Membrane] => LPA(20:0/0:0) [Endoplasmic Reticulum Membrane]
4. LPA(20:0/0:0) + Lauroyl-CoA => Coenzyme A + PA(20:0/12:0); enzyme: 1-acyl-sn-glycerol-3-phosphate acyltransferase alpha (AGPAT1)
5. Water + PA(20:0/12:0) => DG(20:0/12:0/0:0) + Phosphate; enzyme: Lipin 1 (LPIN1)
6. DG(20:0/12:0/0:0) + Isoeicosanoyl-CoA => Coenzyme A + TG(20:0/12:0/i-20:0); enzyme: Diacylglycerol O-acyltransferase 1 (DGAT1)

Linked pathways
Glycolysis via Dihydroxyacetone phosphate

Proteins
Glycerol-3-phosphate dehydrogenase [NAD(+)], cytoplasmic (GPD1, Q5EA88); Dihydroxyacetone phosphate acyltransferase (GNPAT, A4IF87); Lipin 1 (LPIN1, E1BPE8); Diacylglycerol O-acyltransferase 1 (DGAT1, Q8MK44); 1-acyl-sn-glycerol-3-phosphate acyltransferase alpha (AGPAT1, Q95JH2)

Metabolites
Coenzyme A; DG(20:0/12:0/0:0); Dihydroxyacetone phosphate; Eicosanoyl-CoA; Glycerol 3-phosphate; Hydrogen Ion; Isoeicosanoyl-CoA; LPA(20:0/0:0); Lauroyl-CoA; NAD; NADH; PA(20:0/12:0); Phosphate; TG(20:0/12:0/i-20:0); Water

References
PMID 8944226, PMID 16305752, PMID 11860120, PMID 19393038, PMID 11827942, PMID 12077321

Pathway: De Novo Triacylglycerol Biosynthesis TG(20:0/12:0/i-20:0) (SMP0109098, PW110141)